KBase model GCF_000182745.2: Fructose and mannose metabolism
Organism: Komagataeibacter medellinensis NBRC 3288
4 reactions and 6 genes.
The model file names no subsystems; reactions are grouped by the subsystem or pathway that their identifiers have in BiGG, VMH, KEGG or MetaCyc, so a group may be only a fragment of its pathway.

1. D-Fructose 1-phosphate D-glyceraldehyde-3-phosphate-lyase, EC 4.1.2.13
   D-fructose-1-phosphate <=> Glycerone-phosphate + D-Glyceraldehyde  (cytosol)
   Genes: GLX_RS01460

2. D-Mannitol:NAD+ 2-oxidoreductase, EC 1.1.1.11, 1.1.1.124, 1.1.1.138
   NAD + D-Mannitol <=> NADH + H+ + D-Fructose  (cytosol)
   Genes: GLX_RS10715

3. D-Mannose 6-phosphate 1,6-phosphomutase, EC 5.4.2.8
   D-mannose-6-phosphate <=> D-Mannose1-phosphate  (cytosol)
   Genes: GLX_RS01880 and GLX_RS02965

4. GDP:D-mannose-1-phosphate guanylyltransferase, EC 2.7.7.22
   GDP + D-Mannose1-phosphate <=> Phosphate + GDP-mannose  (cytosol)
   Genes: GLX_RS12300 and GLX_RS14365